One subsystem of Gut microbiome atlas model msp_1787, a genome-scale metabolic model of Prevotella salivae (metagenomic species pangenome msp_1787): 4 reactions.
The model file names no subsystems; reactions are grouped by the subsystem or pathway that their identifiers have in BiGG, VMH, KEGG or MetaCyc, so a group may be only a fragment of its pathway.

1. Carbonic acid hydro-lyase, EC 4.2.1.1
   H+ + H2CO3 <=> H2O + CO2  (cytosol)

2. Ammonia:(acceptor) oxidoreductase, EC 1.7.1.10, 1.7.99.1
   NADH + 2 H+ + Hydroxylamine => H2O + NAD + NH3  (cytosol)

3. ATP:carbamate phosphotransferase, EC 2.7.2.2
   ADP + Carbamoylphosphate => ATP + H+ + Carbamate  (cytosol)

4. ammonia:ferricytochrome-c oxidoreductase, EC 1.7.2.2
   2 H2O + NH3 + 6 Cytochrome c3+ => 8 H+ + Nitrite + 6 Cytochrome c2+  (cytosol)

Subsystem: Nitrogen metabolism